Pathway: Nucleotide metabolism - Chryseotalea sp. WA131a
KEGG pathway chrw01232
Organism: Chryseotalea sp. WA131a (Prokaryotes > Bacteria > Bacteroidota > Chryseotalea)
Derived from the reference map by orthology, which does not show that the pathway is active here.
Only part of this genome's gene assignments is listed here.
Class: Pathway map

Guanine ribonucleotide biosynthesis, IMP => GDP,GTP (module M00050, partly present)
1. IMP => Xanthosine 5'-phosphate. IMP + NAD+ + H2O <=> Xanthosine 5'-phosphate + NADH + H+ (R01130, EC 1.1.1.205). Catalysed by IMP dehydrogenase: guaB (KA713_17730).
2. Xanthosine 5'-phosphate => GMP. ATP + Xanthosine 5'-phosphate + Ammonia <=> AMP + Diphosphate + GMP (R01230, EC 6.3.5.2). Catalysed by GMP synthase (glutamine-hydrolysing): guaA (KA713_06295). Alternatively: ATP + Xanthosine 5'-phosphate + L-Glutamine + H2O <=> AMP + Diphosphate + GMP + L-Glutamate (R01231, EC 6.3.5.2). Catalysed by GMP synthase (glutamine-hydrolysing): guaA.
3. GMP <=> GDP. ATP + GMP <=> ADP + GDP (R00332, EC 2.7.4.8). Catalysed by guanylate kinase: gmk (KA713_13170).
4. GDP <=> GTP. Reaction R00330.

Further reactions
dUMP => dTMP. dUMP + 5,10-Methylenetetrahydrofolate <=> Dihydrofolate + dTMP (R02101, EC 2.1.1.45). Catalysed by thymidylate synthase: thyA (KA713_20885).
IMP => Inosine. IMP + H2O <=> Inosine + Orthophosphate (R01126, EC 3.1.3.5). Catalysed by 5'-nucleotidase: KA713_20120; 5'/3'-nucleotidase: surE (KA713_20235).
AMP => Adenosine. AMP + H2O <=> Adenosine + Orthophosphate (R00183, EC 3.1.3.5). Catalysed by 5'-nucleotidase: KA713_20120; 5'/3'-nucleotidase: surE.
N6-(1,2-Dicarboxyethyl)-AMP => AMP. N6-(1,2-Dicarboxyethyl)-AMP <=> Fumarate + AMP (R01083, EC 4.3.2.2). Catalysed by adenylosuccinate lyase: purB (KA713_07050).
GMP => Guanosine. GMP + H2O <=> Guanosine + Orthophosphate (R01227, EC 3.1.3.5). Catalysed by 5'-nucleotidase: KA713_20120; 5'/3'-nucleotidase: surE.
Hypoxanthine => IMP. IMP + Diphosphate <=> Hypoxanthine + 5-Phospho-alpha-D-ribose 1-diphosphate (R01132, EC 2.4.2.8). Catalysed by hypoxanthine phosphoribosyltransferase: hpt (KA713_18290).
dGMP => Deoxyguanosine. dGMP + H2O <=> Deoxyguanosine + Orthophosphate (R01968, EC 3.1.3.5). Catalysed by 5'-nucleotidase: KA713_20120; 5'/3'-nucleotidase: surE.
Guanine => GMP. GMP + Diphosphate <=> Guanine + 5-Phospho-alpha-D-ribose 1-diphosphate (R01229, EC 2.4.2.8). Catalysed by hypoxanthine phosphoribosyltransferase: hpt.
dGMP <=> dGDP. ATP + dGMP <=> ADP + dGDP (R02090, EC 2.7.4.8). Catalysed by guanylate kinase: gmk.
Uracil => UMP. UMP + Diphosphate <=> Uracil + 5-Phospho-alpha-D-ribose 1-diphosphate (R00966, EC 2.4.2.9). Catalysed by uracil phosphoribosyltransferase: upp (KA713_18270); pyrimidine operon attenuation protein / uracil phosphoribosyltransferase: pyrR (KA713_20470).
UMP => Uridine. UMP + H2O <=> Uridine + Orthophosphate (R00963, EC 3.1.3.5). Catalysed by 5'-nucleotidase: KA713_20120; 5'/3'-nucleotidase: surE.
Uridine <=> Uracil. Uridine + Orthophosphate <=> Uracil + alpha-D-Ribose 1-phosphate (R01876, EC 2.4.2.3). Catalysed by uridine phosphorylase: KA713_08400.
CMP => Cytidine. CMP + H2O <=> Cytidine + Orthophosphate (R00511, EC 3.1.3.5). Catalysed by 5'-nucleotidase: KA713_20120; 5'/3'-nucleotidase: surE.
Cytidine => Uridine. Cytidine + H2O <=> Uridine + Ammonia (R01878, EC 3.5.4.5). Catalysed by cytidine deaminase: cdd (KA713_04425).
dCMP => dUMP. dCMP + H2O <=> dUMP + Ammonia (R01663, EC 3.5.4.12). Catalysed by dCMP deaminase: KA713_20770.
dUMP => Deoxyuridine. dUMP + H2O <=> Deoxyuridine + Orthophosphate (R02102, EC 3.1.3.5). Catalysed by 5'-nucleotidase: KA713_20120; 5'/3'-nucleotidase: surE.
Deoxyuridine => dUMP. ATP + Deoxyuridine <=> ADP + dUMP (R02099, EC 2.7.1.21). Catalysed by thymidine kinase: KA713_13680.
dCMP => Deoxycytidine. dCMP + H2O <=> Deoxycytidine + Orthophosphate (R01664, EC 3.1.3.5). Catalysed by 5'-nucleotidase: KA713_20120; 5'/3'-nucleotidase: surE.
Deoxycytidine => dCMP. ATP + Deoxycytidine <=> ADP + dCMP (R01666, EC 2.7.1.74). Catalysed by deoxyadenosine/deoxycytidine kinase: KA713_14645.
Deoxycytidine => Deoxyuridine. Deoxycytidine + H2O <=> Deoxyuridine + Ammonia (R02485, EC 3.5.4.5). Catalysed by cytidine deaminase: cdd.
dTMP => Thymidine. dTMP + H2O <=> Thymidine + Orthophosphate (R01569, EC 3.1.3.5). Catalysed by 5'-nucleotidase: KA713_20120; 5'/3'-nucleotidase: surE.
Thymidine => dTMP. ATP + Thymidine <=> ADP + dTMP (R01567, EC 2.7.1.21). Catalysed by thymidine kinase: KA713_13680.
Xanthine => Xanthosine 5'-phosphate. Xanthosine 5'-phosphate + Diphosphate <=> Xanthine + 5-Phospho-alpha-D-ribose 1-diphosphate (R02142, EC 2.4.2.8). Catalysed by hypoxanthine phosphoribosyltransferase: hpt.
Xanthosine 5'-phosphate => Xanthosine. Xanthosine 5'-phosphate + H2O <=> Xanthosine + Orthophosphate (R02719, EC 3.1.3.5). Catalysed by 5'-nucleotidase: KA713_20120; 5'/3'-nucleotidase: surE.
XTP => Xanthosine 5'-phosphate. XTP + H2O <=> Xanthosine 5'-phosphate + Diphosphate (R02720, EC 3.6.1.66). Catalysed by XTP/dITP diphosphohydrolase: rdgB (KA713_17690).
dITP => 2'-Deoxyinosine 5'-phosphate. dITP + H2O <=> 2'-Deoxyinosine 5'-phosphate + Diphosphate (R03531, EC 3.6.1.66). Catalysed by XTP/dITP diphosphohydrolase: rdgB.
2'-Deoxyinosine 5'-phosphate => Deoxyinosine. 2'-Deoxyinosine 5'-phosphate + H2O <=> Deoxyinosine + Orthophosphate (R12958, EC 3.1.3.5). Catalysed by 5'-nucleotidase: KA713_20120; 5'/3'-nucleotidase: surE.
dAMP => Deoxyadenosine. dAMP + H2O <=> Deoxyadenosine + Orthophosphate (R02088, EC 3.1.3.5). Catalysed by 5'-nucleotidase: KA713_20120; 5'/3'-nucleotidase: surE.
Deoxyadenosine => dAMP. ATP + Deoxyadenosine <=> ADP + dAMP (R02089, EC 2.7.1.76). Catalysed by deoxyadenosine/deoxycytidine kinase: KA713_14645.

Modules complete in this genome
Adenine ribonucleotide biosynthesis, IMP => ADP,ATP (M00049)
